One subsystem of Path2Models BMID000000140740, a genome-scale metabolic model of Burkholderia mallei (strain NCTC 10229): 11 reactions and 18 genes.
The model assigns no subsystems; reactions are grouped by the KEGG pathway of their KEGG reaction, so a group may be only a fragment of its pathway. Arrows are two-way because the pipeline did not curate directions.

- 2-iminoacetate <=> glycine in the intracellular. glycine oxidase (EC 1.4.3.19), encoded by BMA10229_A1773.
- L-cysteine zwitterion + [Enzyme]-cysteine <=> L-alanine zwitterion + [Enzyme]-S-sulfanylcysteine in the intracellular. L-cysteine:[ThiI] sulfurtransferase (EC 2.8.1.7), encoded by BMA10229_0199 or BMA10229_1755 or BMA10229_A2887 or BMA10229_A3103.
- 2-Methyl-4-amino-5-hydroxymethylpyrimidine diphosphate + ADP <=> ATP + 4-amino-2-methyl-5-phosphonatomethylpyrimidine(2-) in the intracellular. ATP:4-amino-2-methyl-5-phosphomethylpyrimidine phosphotransferase (EC 2.7.4.7), encoded by BMA10229_A2743 or BMA10229_A3232 or MetaCyc_GJI8_2743_MONOMER or MetaCyc_GJI8_3231_MONOMER.
- H(+) + ADP + 4-amino-2-methyl-5-phosphonatomethylpyrimidine(2-) <=> ATP + 4-amino-5-hydroxymethyl-2-methylpyrimidine in the intracellular. ATP:4-amino-5-hydroxymethyl-2-methylpyrimidine 5-phosphotransferase (EC 2.7.1.49), encoded by BMA10229_A2743 or BMA10229_A3232 or MetaCyc_GJI8_3231_MONOMER.
- 4-amino-5-hydroxymethyl-2-methylpyrimidine <=> 5-amino-1-(5-phosphonato-D-ribosyl)imidazol-3-ium in the intracellular. R03472, encoded by BMA10229_A0670.
- H(+) + 2-Methyl-4-amino-5-hydroxymethylpyrimidine diphosphate + 4-methyl-5-(2-phosphonatooxyethyl)thiazole(2-) <=> diphosphate(3-) + thiamine(1+) monophosphate(2-) in the intracellular. 2-methyl-4-amino-5-hydroxymethylpyrimidine-diphosphate:4-methyl-5-(2-phosphoethyl)-thiazole 2-methyl-4-aminopyridine-5-methenyltransferase (EC 2.5.1.3), encoded by BMA10229_1664 or BMA10229_A1776 or MetaCyc_GJI8_5071_MONOMER or MetaCyc_GJI8_1776_MONOMER.
- ATP + thiamine(1+) monophosphate(2-) <=> ADP + Thiamine diphosphate in the intracellular. ATP:thiamin-phosphate phosphotransferase (EC 2.7.4.16), encoded by BMA10229_A1257 or MetaCyc_GJI8_1257_MONOMER.
- H2O + Thiamine diphosphate <=> H(+) + thiamine(1+) monophosphate(2-) + phosphate in the intracellular. Thiamin diphosphate phosphohydrolase (EC 3.6.1.15), encoded by BMA10229_A1257.
- H(+) + pyruvate + D-glyceraldehyde 3-phosphate <=> CO(2) + 1-deoxy-D-xylulose 5-phosphate(2-) in the intracellular. 1-Deoxy-D-xylulose-5-phosphate pyruvate-lyase (carboxylating) (EC 2.2.1.7), encoded by BMA10229_1706 or MetaCyc_GJI8_5113_MONOMER.
- 2-(2-carboxy-4-methylthiazol-5-yl)ethyl phosphate <=> (R,Z)- 2-(2-carboxy-4-methylthiazol-5(2H)-ylidene)ethyl phosphate in the intracellular. 2-(2-carboxy-4-methylthiazol-5-yl)ethyl phosphate isomerase (EC 5.3.99.10), no gene assigned.
- H(+) + ADP + 4-methyl-5-(2-phosphonatooxyethyl)thiazole(2-) <=> ATP + 5-(2-hydroxyethyl)-4-methylthiazole in the intracellular. ATP:4-methyl-5-(2-hydroxyethyl)-thiazole 2-phosphotransferase (EC 2.7.1.50), encoded by MetaCyc_GJI8_1776_MONOMER.

Subsystem: Thiamine metabolism